Fatty acid degradation in Fusobacterium mortiferum
Subsystem of Fusobacterium_mortiferum (ChildrenGutMicrobialGEMs), a genome-scale metabolic model of Fusobacterium mortiferum. It holds 3 reactions.

- NAD + (S)-3-Hydroxybutyryl-CoA <=> H+ + NADH + Acetoacetyl-CoA in the cytosol. (S)-3-Hydroxybutanoyl-CoA:NAD+ oxidoreductase (EC 1.1.1.211), no gene assigned.
- 2 Acetyl-CoA <=> CoA + Acetoacetyl-CoA in the cytosol. Acetyl-CoA:acetyl-CoA C-acetyltransferase (EC 2.3.1.16), no gene assigned.
- (S)-3-Hydroxybutyryl-CoA <=> Crotonyl-CoA + H2O in the cytosol. (S)-3-Hydroxybutanoyl-CoA hydro-lyase (EC 4.2.1.-), no gene assigned.